ecoli_k12_genome (kshitijtandon/fisabio-gapseq-workshop): gallate degradation III (anaerobic)
Organism: an organism or community that the file does not name
11 reactions and 9 genes.

1. (S)-3-Hydroxybutanoyl-CoA hydro-lyase (rxn02167_c0), EC 4.2.1.55
   (S)-3-Hydroxybutyryl-CoA ⇌ H2O + Crotonyl-CoA  (cytosol)

2. (3R)-3-Hydroxybutanoyl-CoA hydro-lyase (rxn02168_c0), EC 4.2.1.55
   (R)-3-Hydroxybutanoyl-CoA ⇌ H2O + Crotonyl-CoA  (cytosol)

3. rxn03874 (rxn03874_c0), EC 4.2.1.55
   H2O + H+ + Crotonyl-CoA ⇌ 3-Hydroxybutanoyl-CoA  (cytosol)

4. Gallate carboxy-lyase (rxn02324_c0), EC 4.1.1.59
   H+ + Gallate → CO2 + Pyrogallol  (cytosol)
   Genes: NP_416814.1

5. acetyl-CoA:phosphate acetyltransferase (rxn00173_c0), EC 2.3.1.8
   Phosphate + Acetyl-CoA ⇌ CoA + Acetylphosphate  (cytosol)
   Genes: NP_416800.1 or NP_416953.1

6. ATP:acetate phosphotransferase (rxn00225_c0), EC 2.7.2.15, 2.7.2.1
   ATP + Acetate ⇌ ADP + Acetylphosphate  (cytosol)
   Genes: NP_416799.1 or NP_416956.1 or NP_417585.2

7. Butanoyl-CoA:acetate CoA-transferase (rxn00875_c0), EC 2.8.3.1, 2.8.3.8
   Acetate + Butyryl-CoA ⇌ Acetyl-CoA + Butyrate  (cytosol)
   Genes: (NP_416209.1 or NP_416725.1) and NP_416726.1

8. Acetoacetyl-CoA:acetate CoA-transferase (rxn00990_c0), EC 2.8.3.1, 2.8.3.8
   Acetate + Acetoacetyl-CoA ⇌ Acetyl-CoA + Acetoacetate  (cytosol)
   Genes: (NP_416209.1 or NP_416725.1) and NP_416726.1

9. 3-hydroxy-5-oxohexanoyl-CoA:acetate CoA-transferase (rxn07623_c0), EC 2.8.3.1, 2.8.3.8
   H+ + Acetyl-CoA + 3-Hydroxy-5-oxohexanoate ⇌ Acetate + 3-Hydroxy-5-oxohexanoyl-CoA  (cytosol)
   Genes: (NP_416209.1 or NP_416725.1) and NP_416726.1

10. Acyl-CoA:acetate CoA-transferase (rxn05833_c0), EC 2.8.3.1, 2.8.3.8
   Acetate + Acyl-CoA → H+ + Acetyl-CoA + Alkanate  (cytosol)
   Genes: (NP_416209.1 or NP_416725.1) and NP_416726.1

11. Acetyl-CoA:hexanoate-CoA transferase (rxn08733_c0), EC 2.8.3.1, 2.8.3.8
   Acetyl-CoA + Hexanoate ⇌ Acetate + Hexanoyl-CoA  (cytosol)
   Genes: (NP_416209.1 or NP_416725.1) and NP_416726.1